Path2Models BMID000000141165: Glutathione metabolism
Organism: Plasmodium falciparum (isolate Dd2)
9 reactions and 8 genes.
The model assigns no subsystems; reactions are grouped by the KEGG pathway of their KEGG reaction, so a group may be only a fragment of its pathway. Arrows are two-way because the pipeline did not curate directions.

1. 6-phospho-D-gluconate:NADP+ 2-oxidoreductase (decarboxylating) (MNXR2793_i), EC 1.1.1.-, 1.1.1.44
   CO(2) + D-ribulose 5-phosphate(2-) + NADPH <=> 6-phosphonatooxy-D-gluconate + NADP(+)  (intracellular)
   Genes: PFDG_04224
   KEGG R01528

2. D-glucose-6-phosphate:NADP+ 1-oxidoreductase (MNXR2456_i), EC 1.1.1.49
   H(+) + 6-O-phosphono-D-glucono-1,5-lactone + NADPH <=> NADP(+) + beta-D-glucose 6-phosphate(2-)  (intracellular)
   Genes: PFDG_02252
   KEGG R00835, R02736

3. Isocitrate:NADP+ oxidoreductase (decarboxylating) (MNXR31729_i), EC 1.1.1.42
   CO(2) + 2-oxoglutarate + NADPH <=> NADP(+) + isocitrate(3-)  (intracellular)
   Genes: PFDG_02772
   KEGG R00267

4. glutathione:NADP+ oxidoreductase (MNXR2826_i), EC 1.6.4.2, 1.8.1.7
   H(+) + glutathione disulfide(2-) + NADPH <=> NADP(+) + 2 glutathione  (intracellular)
   Genes: PFDG_01694
   KEGG R00115

5. gamma-L-glutamyl-L-cysteine:glycine ligase (ADP-forming) (MNXR2832_i), EC 6.3.2.3
   H(+) + glutathione + ADP + phosphate <=> glycine + ATP + L-gamma-glutamyl-L-cysteinate(1-)  (intracellular)
   Genes: PFDG_04186
   KEGG R00497

6. L-glutamate:L-cysteine gamma-ligase (ADP-forming) (MNXR32879_i), EC 6.3.2.2
   H(+) + L-gamma-glutamyl-L-cysteinate(1-) + ADP + phosphate <=> ATP + L-cysteine zwitterion + L-glutamate  (intracellular)
   Genes: PFDG_00741
   KEGG R00894

7. L-cysteinylglycine dipeptidase (MNXR718_i), EC 3.4.11.1, 3.4.11.2, 3.4.11.23, 3.4.13.-, 3.4.13.18, 3.4.13.3
   H2O + L-cysteinylglycine <=> glycine + L-cysteine zwitterion  (intracellular)
   Genes: PFDG_02221
   KEGG R00899

8. R04951 (MNXR15854_i), EC 3.4.11.1, 3.4.11.2, 3.4.11.23, 3.4.13.-
   H2O + R-S-Cysteinylglycine <=> S-alkyl-L-cysteine + glycine  (intracellular)
   Genes: PFDG_02221
   KEGG R04951

9. RX:glutathione R-transferase (MNXR51629_i), EC 2.5.1.18
   hexyl group + R-S-Glutathione <=> glutathione + RX  (intracellular)
   Genes: PFDG_03520
   KEGG R03522

Genes: PFDG_04224, PFDG_02252, PFDG_02772, PFDG_04186, PFDG_00741, PFDG_03520, PFDG_01694, PFDG_02221